Carbon metabolism - Campylobacter subantarcticus LMG 24374
KEGG pathway csm01200
Organism: Campylobacter subantarcticus LMG 24374 (Prokaryotes > Bacteria > Campylobacterota > Campylobacter)
The steps and any description are KEGG's general ones. This genome's genes are matched to them by orthology.
Class: Pathway map

Carbon metabolism is the most basic aspect of life. This map presents an overall view of central carbon metabolism, where the number of carbons is shown for each compound denoted by a circle, excluding a cofactor (CoA, CoM, THF, or THMPT) that is replaced by an asterisk. The map contains carbon utilization pathways of glycolysis (map00010), pentose phosphate pathway (map00030), and citrate cycle (map00020), and six known carbon fixation pathways (map00710 and map00720) as well as some pathways of methane metabolism (map00680). The six carbon fixation pathways are: (1) reductive pentose phosphate cycle (Calvin cycle) in plants and cyanobacteria that perform oxygenic photosynthesis, (2) reductive citrate cycle in photosynthetic green sulfur bacteria and some chemolithoautotrophs, (3) 3-hydroxypropionate bi-cycle in photosynthetic green nonsulfur bacteria, two variants of 4-hydroxybutyrate pathways in Crenarchaeota called (4) hydroxypropionate-hydroxybutyrate cycle and (5) dicarboxylate-hydroxybutyrate cycle, and (6) reductive acetyl-CoA pathway in methanogenic bacteria.

Glycolysis, core module involving three-carbon compounds (module M00002, complete in this genome):
1) Glycerone phosphate <=> D-Glyceraldehyde 3-phosphate. D-Glyceraldehyde 3-phosphate <=> Glycerone phosphate (R01015, EC 5.3.1.1). Catalysed by triosephosphate isomerase (TIM): tpiA (CSUB8521_0449).
2) D-Glyceraldehyde 3-phosphate <=> 3-Phospho-D-glyceroyl phosphate. D-Glyceraldehyde 3-phosphate + Orthophosphate + NAD+ <=> 3-Phospho-D-glyceroyl phosphate + NADH + H+ (R01061, EC 1.2.1.12). Catalysed by glyceraldehyde 3-phosphate dehydrogenase (phosphorylating): gapA (CSUB8521_0451).
3) 3-Phospho-D-glyceroyl phosphate <=> 3-Phospho-D-glycerate. ATP + 3-Phospho-D-glycerate <=> ADP + 3-Phospho-D-glyceroyl phosphate (R01512, EC 2.7.2.3). Catalysed by phosphoglycerate kinase: pgk (CSUB8521_0450).
4) 3-Phospho-D-glycerate <=> 2-Phospho-D-glycerate. 2-Phospho-D-glycerate <=> 3-Phospho-D-glycerate (R01518, EC 5.4.2.11, 5.4.2.12). Catalysed by 2,3-bisphosphoglycerate-dependent phosphoglycerate mutase: CSUB8521_1011; 2,3-bisphosphoglycerate-independent phosphoglycerate mutase: pgm (CSUB8521_0287).
5) 2-Phospho-D-glycerate <=> Phosphoenolpyruvate. 2-Phospho-D-glycerate <=> Phosphoenolpyruvate + H2O (R00658, EC 4.2.1.11). Catalysed by enolase 1/2/3: eno (CSUB8521_0162).
6) Phosphoenolpyruvate => Pyruvate. ATP + Pyruvate <=> ADP + Phosphoenolpyruvate (R00200, EC 2.7.1.40). Catalysed by pyruvate kinase: pykF (CSUB8521_0514).

Pentose phosphate pathway, non-oxidative phase, fructose-6P => ribose-5P (module M00007, complete in this genome):
1) D-Fructose 6-phosphate + D-Glyceraldehyde 3-phosphate <=> D-Erythrose 4-phosphate + D-Xylulose 5-phosphate (R01067, EC 2.2.1.1). Catalysed by transketolase: tkt (CSUB8521_0127).
2) D-Erythrose 4-phosphate + D-Fructose 6-phosphate <=> Sedoheptulose 7-phosphate + D-Glyceraldehyde 3-phosphate. Sedoheptulose 7-phosphate + D-Glyceraldehyde 3-phosphate <=> D-Erythrose 4-phosphate + D-Fructose 6-phosphate (R08575, EC 2.2.1.2). Catalysed by transaldolase: tal (CSUB8521_1548).
3) Sedoheptulose 7-phosphate + D-Glyceraldehyde 3-phosphate <=> D-Ribose 5-phosphate + D-Xylulose 5-phosphate (R01641, EC 2.2.1.1). Catalysed by transketolase: tkt.
4) D-Xylulose 5-phosphate <=> D-Ribulose 5-phosphate. D-Ribulose 5-phosphate <=> D-Xylulose 5-phosphate (R01529, EC 5.1.3.1). Catalysed by ribulose-phosphate 3-epimerase: rpe (CSUB8521_1193).
5) D-Ribulose 5-phosphate <=> D-Ribose 5-phosphate. D-Ribose 5-phosphate <=> D-Ribulose 5-phosphate (R01056, EC 5.3.1.6). Catalysed by ribose 5-phosphate isomerase B: rpiB (CSUB8521_0729).

Serine biosynthesis, glycerate-3P => serine (module M00020, complete in this genome):
1) 3-Phospho-D-glycerate => 3-Phosphonooxypyruvate. 3-Phospho-D-glycerate + NAD+ <=> 3-Phosphonooxypyruvate + NADH + H+ (R01513, EC 1.1.1.95). Catalysed by D-3-phosphoglycerate dehydrogenase / 2-oxoglutarate reductase: serA (CSUB8521_1369).
2) 3-Phosphonooxypyruvate => O-Phospho-L-serine. O-Phospho-L-serine + 2-Oxoglutarate <=> 3-Phosphonooxypyruvate + L-Glutamate (R04173, EC 2.6.1.52). Catalysed by phosphoserine aminotransferase: serC (CSUB8521_1532).
3) O-Phospho-L-serine => L-Serine. O-Phospho-L-serine + H2O <=> L-Serine + Orthophosphate (R00582, EC 3.1.3.3). Catalysed by phosphoserine phosphatase: serB (CSUB8521_1549).

Cysteine biosynthesis, serine => cysteine (module M00021, complete in this genome):
1) L-Serine => O-Acetyl-L-serine. L-Serine + Acetyl-CoA <=> O-Acetyl-L-serine + CoA (R00586, EC 2.3.1.30). Catalysed by serine O-acetyltransferase: cysE (CSUB8521_0798).
2) O-Acetyl-L-serine + Hydrogen sulfide => L-Cysteine. O-Acetyl-L-serine + Hydrogen sulfide <=> L-Cysteine + Acetate (R00897, EC 2.5.1.47). Catalysed by cysteine synthase: cysK (CSUB8521_1406).

Phosphate acetyltransferase-acetate kinase pathway, acetyl-CoA => acetate (module M00579, complete in this genome):
1) Acetyl-CoA <=> Acetyl phosphate. Acetyl-CoA + Orthophosphate <=> CoA + Acetyl phosphate (R00230, EC 2.3.1.8). Catalysed by phosphate acetyltransferase: pta (CSUB8521_0679).
2) Acetyl phosphate <=> Acetate. ATP + Acetate <=> ADP + Acetyl phosphate (R00315, EC 2.7.2.1). Catalysed by acetate kinase: ackA (CSUB8521_0680).

Reductive pentose phosphate cycle (Calvin cycle) (module M00165, partly present):
1) CO2 + D-Ribulose 1,5-bisphosphate => 3-Phospho-D-glycerate. Reaction R00024. No gene is listed for this step.
2) 3-Phospho-D-glycerate <=> 3-Phospho-D-glyceroyl phosphate. Reaction R01512 (pgk), as in step 3 of module M00002.
3) 3-Phospho-D-glyceroyl phosphate <=> D-Glyceraldehyde 3-phosphate. Reaction R01061 (gapA), as in step 2 of module M00002.
4) D-Glyceraldehyde 3-phosphate <=> Glycerone phosphate. Reaction R01015 (tpiA), as in step 1 of module M00002.
5) D-Glyceraldehyde 3-phosphate + Glycerone phosphate <=> D-Fructose 1,6-bisphosphate. D-Fructose 1,6-bisphosphate <=> Glycerone phosphate + D-Glyceraldehyde 3-phosphate (R01068, EC 4.1.2.13). Catalysed by fructose-bisphosphate aldolase, class II: fbaA (CSUB8521_1077).
6) D-Fructose 1,6-bisphosphate => D-Fructose 6-phosphate. D-Fructose 1,6-bisphosphate + H2O <=> D-Fructose 6-phosphate + Orthophosphate (R00762, EC 3.1.3.11). Catalysed by fructose-1,6-bisphosphatase I: fbp (CSUB8521_0770).
7) D-Fructose 6-phosphate + D-Glyceraldehyde 3-phosphate <=> D-Erythrose 4-phosphate + D-Xylulose 5-phosphate. Reaction R01067 (tkt), as in step 1 of module M00007.
8) D-Erythrose 4-phosphate + Glycerone phosphate => Sedoheptulose 1,7-bisphosphate. Sedoheptulose 1,7-bisphosphate <=> Glycerone phosphate + D-Erythrose 4-phosphate (R01829, EC 4.1.2.13). Catalysed by fructose-bisphosphate aldolase, class II: fbaA.
9) From the product of step 7: D-Erythrose 4-phosphate + D-Fructose 6-phosphate <=> Sedoheptulose 7-phosphate + D-Glyceraldehyde 3-phosphate. Reaction R08575 (tal), as in step 2 of module M00007.
10) From the product of step 8: Sedoheptulose 1,7-bisphosphate => Sedoheptulose 7-phosphate. Reaction R01845. No gene is listed for this step.
11) Sedoheptulose 7-phosphate + D-Glyceraldehyde 3-phosphate <=> D-Ribose 5-phosphate + D-Xylulose 5-phosphate. Reaction R01641 (tkt), as in step 3 of module M00007.
12) D-Ribose 5-phosphate <=> D-Ribulose 5-phosphate. Reaction R01056 (rpiB), as in step 5 of module M00007.
13) From the product of step 11: D-Xylulose 5-phosphate <=> D-Ribulose 5-phosphate. Reaction R01529 (rpe), as in step 4 of module M00007.
14) D-Ribulose 5-phosphate => D-Ribulose 1,5-bisphosphate. Reaction R01523. No gene is listed for this step.

Citrate cycle, second carbon oxidation, 2-oxoglutarate => oxaloacetate (module M00011, partly present):
1) 2-Oxoglutarate + Enzyme N6-(lipoyl)lysine => [Dihydrolipoyllysine-residue succinyltransferase] S-succinyldihydrolipoyllysine. Reaction R00621 then R03316 or R01700. No gene is listed for this step.
2) [Dihydrolipoyllysine-residue succinyltransferase] S-succinyldihydrolipoyllysine => Succinyl-CoA + Enzyme N6-(dihydrolipoyl)lysine. Reaction R02570. No gene is listed for this step.
3) Enzyme N6-(dihydrolipoyl)lysine => Enzyme N6-(lipoyl)lysine. Reaction R07618. No gene is listed for this step.
- Alternative to steps 1-2: 2-Oxoglutarate <=> Succinyl-CoA. 2 Reduced ferredoxin + Succinyl-CoA + CO2 + 2 H+ <=> 2 Oxidized ferredoxin + 2-Oxoglutarate + CoA (R01197, EC 1.2.7.11, 1.2.7.3). Catalysed by 2-oxoglutarate/2-oxoacid ferredoxin oxidoreductase subunit alpha: oorA (CSUB8521_0873); 2-oxoglutarate/2-oxoacid ferredoxin oxidoreductase subunit beta: oorB (CSUB8521_0872); 2-oxoglutarate ferredoxin oxidoreductase subunit delta: oorD (CSUB8521_0874); 2-oxoglutarate ferredoxin oxidoreductase subunit gamma: oorC (CSUB8521_0871).
4) Succinyl-CoA <=> Succinate. Reaction R00405 or R00432 or R00727 or R10343. No gene is listed for this step.
5) Succinate <=> Fumarate. Reaction R02164. No gene is listed for this step.
6) Fumarate <=> (S)-Malate. (S)-Malate <=> Fumarate + H2O (R01082, EC 4.2.1.2). Catalysed by fumarate hydratase, class II: fumC (CSUB8521_0456).
7) (S)-Malate => Oxaloacetate. (S)-Malate + NAD+ <=> Oxaloacetate + NADH + H+ (R00342, EC 1.1.1.37). Catalysed by malate dehydrogenase: mdh (CSUB8521_0875). Alternatively: (S)-Malate + Quinone <=> Oxaloacetate + Hydroquinone (R00361, EC 1.1.5.4). Catalysed by malate dehydrogenase (quinone): mqo (CSUB8521_0515).

Further reactions:
- Acetyl-CoA => Malonyl-CoA. ATP + Acetyl-CoA + HCO3- <=> ADP + Orthophosphate + Malonyl-CoA (R00742, EC 6.4.1.2). Catalysed by acetyl-CoA carboxylase, biotin carboxylase subunit: accC (CSUB8521_1484); acetyl-CoA carboxylase carboxyl transferase subunit alpha: accA (CSUB8521_0307); acetyl-CoA carboxylase carboxyl transferase subunit beta: accD (CSUB8521_0221); acetyl-CoA carboxylase biotin carboxyl carrier protein: accB (CSUB8521_1485).
- Acetyl-CoA <=> Pyruvate. 2 Reduced ferredoxin + Acetyl-CoA + CO2 + 2 H+ <=> 2 Oxidized ferredoxin + Pyruvate + CoA (R01196, EC 1.2.7.1, 1.2.7.11). Catalysed by 2-oxoglutarate/2-oxoacid ferredoxin oxidoreductase subunit alpha: oorA; 2-oxoglutarate/2-oxoacid ferredoxin oxidoreductase subunit beta: oorB; pyruvate-ferredoxin/flavodoxin oxidoreductase: por (CSUB8521_0421).
- Acetyl-CoA <=> Pyruvate. Pyruvate + CoA + Oxidized flavodoxin <=> Acetyl-CoA + CO2 + Reduced flavodoxin (R10866, EC 1.2.8.1). Catalysed by pyruvate-ferredoxin/flavodoxin oxidoreductase: por.
- Pyruvate => Oxaloacetate. ATP + Pyruvate + HCO3- <=> ADP + Orthophosphate + Oxaloacetate (R00344, EC 6.4.1.1). Catalysed by pyruvate carboxylase subunit A: pycA (CSUB8521_0624); pyruvate carboxylase subunit B: pycB (CSUB8521_1378).
- alpha-D-Glucose 6-phosphate <=> D-Fructose 6-phosphate (R13199, EC 5.3.1.9). Catalysed by glucose-6-phosphate isomerase: pgi (CSUB8521_0261).
- Hydrogen peroxide => Oxygen. 2 Hydrogen peroxide <=> Oxygen + 2 H2O (R00009, EC 1.11.1.6). Catalysed by catalase: katA (CSUB8521_0292).
- Glycine => L-Serine. 5,10-Methylenetetrahydrofolate + Glycine + H2O <=> Tetrahydrofolate + L-Serine (R00945, EC 2.1.2.1). Catalysed by glycine hydroxymethyltransferase: glyA (CSUB8521_0524).
- 10-Formyltetrahydrofolate => 5,10-Methenyltetrahydrofolate. 5,10-Methenyltetrahydrofolate + H2O <=> 10-Formyltetrahydrofolate + H+ (R01655, EC 3.5.4.9). Catalysed by methylenetetrahydrofolate dehydrogenase (NADP+) / methenyltetrahydrofolate cyclohydrolase: folD (CSUB8521_0619).
- 5,10-Methenyltetrahydrofolate => 5,10-Methylenetetrahydrofolate. 5,10-Methylenetetrahydrofolate + NADP+ <=> 5,10-Methenyltetrahydrofolate + NADPH (R01220, EC 1.5.1.5). Catalysed by methylenetetrahydrofolate dehydrogenase (NADP+) / methenyltetrahydrofolate cyclohydrolase: folD.
- Oxaloacetate => Phosphoenolpyruvate. ATP + Oxaloacetate <=> ADP + Phosphoenolpyruvate + CO2 (R00341, EC 4.1.1.49). Catalysed by phosphoenolpyruvate carboxykinase (ATP): pckA (CSUB8521_1377).
- (S)-Malate <=> Pyruvate + CO2. (S)-Malate + NADP+ <=> Pyruvate + CO2 + NADPH + H+ (R00216, EC 1.1.1.40). Catalysed by malate dehydrogenase (oxaloacetate-decarboxylating)(NADP+): mez (CSUB8521_1481).
- D-Ribose 5-phosphate <=> 5-Phospho-alpha-D-ribose 1-diphosphate. ATP + D-Ribose 5-phosphate <=> AMP + 5-Phospho-alpha-D-ribose 1-diphosphate (R01049, EC 2.7.6.1). Catalysed by ribose-phosphate pyrophosphokinase: prs (CSUB8521_1457).
- alpha-D-Glucose 6-phosphate <=> beta-D-Fructose 6-phosphate (R02740, EC 5.3.1.9). Catalysed by glucose-6-phosphate isomerase: pgi.
- L-Serine => Ammonia + Pyruvate. L-Serine <=> Pyruvate + Ammonia (R00220, EC 4.3.1.17, 4.3.1.19). Catalysed by L-serine dehydratase: sdaA (CSUB8521_0096); threonine dehydratase: ilvA (CSUB8521_1131).
- Formate => CO2. Formate + NAD+ <=> H+ + CO2 + NADH (R00519, EC 1.17.1.9). Catalysed by formate dehydrogenase major subunit: fdhA (CSUB8521_0392); formate dehydrogenase iron-sulfur subunit: fdhB (CSUB8521_0393); formate dehydrogenase subunit gamma: fdhC (CSUB8521_0385).

Modules complete in this genome:
- Serine biosynthesis, glycerate-3P => serine (M00020)
- Cysteine biosynthesis, serine => cysteine (M00021)
- Glycolysis, core module involving three-carbon compounds (M00002)
- PRPP biosynthesis, ribose-5P => PRPP (M00005)
- Pentose phosphate pathway, non-oxidative phase, fructose-6P => ribose-5P (M00007)
- Phosphate acetyltransferase-acetate kinase pathway, acetyl-CoA => acetate (M00579)
- Pyruvate oxidation, pyruvate => acetyl-CoA (M00307)
